Cardiolipin Biosynthesis CL(22:5(4Z,7Z,10Z,13Z,16Z)/20:2(11Z,14Z)/22:6(4Z,7Z,10Z,13Z,16Z,19Z)/20:4(5Z,8Z,11Z,14Z)) (SMP0713704)

Organism: Rattus norvegicus
Category: Metabolite Pathway / Metabolic

Description:
Cardiolipin (CL) is an important component of the inner mitochondrial membrane where it constitutes about 20% of the total lipid composition. It is essential for the optimal function of numerous enzymes that are involved in mitochondrial energy metabolism (Wikipedia). Cardiolipin biosynthesis occurs mainly in the mitochondria, but there also exists an alternative synthesis route for CDP-diacylglycerol that takes place in the endoplasmic reticulum. This second route may supplement this pathway. All membrane-localized enzymes are coloured dark green in the image. First, dihydroxyacetone phosphate (or glycerone phosphate) from glycolysis is used by the cytosolic enzyme glycerol-3-phosphate dehydrogenase [NAD(+)] to synthesize sn-glycerol 3-phosphate. Second, the mitochondrial outer membrane enzyme glycerol-3-phosphate acyltransferase esterifies an acyl-group to the sn-1 position of sn-glycerol 3-phosphate to form 1-acyl-sn-glycerol 3-phosphate (lysophosphatidic acid or LPA). Third, the enzyme 1-acyl-sn-glycerol-3-phosphate acyltransferase converts LPA into phosphatidic acid (PA or 1,2-diacyl-sn-glycerol 3-phosphate) by esterifying an acyl-group to the sn-2 position of the glycerol backbone. PA is then transferred to the inner mitochondrial membrane to continue cardiolipin synthesis. Fourth, magnesium-dependent phosphatidate cytidylyltransferase catalyzes the conversion of PA into CDP-diacylglycerol. Fifth, CDP-diacylglycerol--glycerol-3-phosphate 3-phosphatidyltransferase synthesizes phosphatidylglycerophosphate (PGP). Sixth, phosphatidylglycerophosphatase and protein-tyrosine phosphatase dephosphorylates PGP to form phosphatidylglycerol (PG). Last, cardiolipin synthase catalyzes the synthesis of cardiolipin by transferring a phosphatidyl group from a second CDP-diacylglycerol to PG. It requires a divalent metal cation cofactor.

References:
PMID 15057822, PMID 22673903, PMID 15489334, PMID 15632090